Fatty acid biosynthesis in Deinococcus hopiensis
Subsystem of 309885.0 (lanl/friendlyNets), a genome-scale metabolic model of Deinococcus hopiensis. It holds 31 reactions and 19 genes.
The model file names no subsystems; reactions are grouped by the subsystem or pathway that their identifiers have in BiGG, VMH, KEGG or MetaCyc, so a group may be only a fragment of its pathway.

- (R)-3-Hydroxyoctanoyl-[acyl-carrier protein] <=> (2E)-Octenoyl-[acp] + H2O in the cytosol. (3R)-3-Hydroxybutanoyl-[acyl-carrier-protein] hydro-lyase (EC 2.3.1.85, 2.3.1.86, 4.2.1.58), encoded by SMB91421.1.
- NADH + H+ + (2E)-Octenoyl-[acp] => Octanoyl-ACP + NAD in the cytosol. Octanoyl-[acyl-carrier protein]:malonyl-CoA C-acyltransferase(decarboxylating, oxoacyl- and enoyl-reducing) (EC 1.3.1.9, 2.3.1.86), encoded by SMB95615.1.
- Octanoyl-ACP + Malonyl-acyl-carrierprotein- => CO2 + 3-oxodecanoyl-acp + ACP in the cytosol. Octanoyl-[acyl-carrier protein]:malonyl-[acyl-carrier-protein] C-acyltransferase (decarboxylating) (EC 2.3.1.179, 2.3.1.180, 2.3.1.41), encoded by SMB92048.1 or SMB95096.1 or SMB97430.1.
- (R)-3-Hydroxydecanoyl-[acyl-carrier protein] + NADP <=> 3-oxodecanoyl-acp + NADPH + H+ in the cytosol. (3R)-3-Hydroxydecanoyl-[acyl-carrier-protein]:NADP+ oxidoreductase (EC 1.1.1.100, 2.3.1.85, 2.3.1.86), encoded by SMB90728.1 or SMB94479.1 or SMB81925.1 or SMB95099.1.
- H+ + Malonyl-CoA + ACP <=> CoA + Malonyl-acyl-carrierprotein- in the cytosol. Malonyl-CoA:[acyl-carrier-protein] S-malonyltransferase (EC 2.3.1.39, 2.3.1.85, 2.3.1.86), encoded by SMB95101.1 or SMB95097.1.
- Butyryl-ACP + Malonyl-acyl-carrierprotein- => 3-Oxohexanoyl-[acp] + CO2 + ACP in the cytosol. butyryl-[acyl-carrier protein]:malonyl-[acyl-carrier-protein] C-acyltransferase (decarboxylating) (EC 2.3.1.179, 2.3.1.180, 2.3.1.41), encoded by SMB92048.1 or SMB95096.1 or SMB97430.1.
- D-3-Hydroxyhexanoyl-[acp] + NADP <=> NADPH + 3-Oxohexanoyl-[acp] in the cytosol. (3R)-3-Hydroxyhexanoyl-[acyl-carrier-protein]:NADP+ oxidoreductase (EC 1.1.1.100, 2.3.1.85, 2.3.1.86), encoded by SMB90728.1 or SMB94479.1 or SMB81925.1 or SMB95099.1.
- Acetyl-CoA + ACP <=> CoA + Acetyl-ACP in the cytosol. acetyl-CoA:[acyl-carrier-protein] S-acetyltransferase (EC 2.3.1.179, 2.3.1.180, 2.3.1.38), encoded by SMB95097.1.
- Acetyl-ACP + Malonyl-acyl-carrierprotein- => CO2 + Acetoacetyl-ACP + ACP in the cytosol. Acyl-[acyl-carrier-protein]:malonyl-[acyl-carrier-protein] C-acyltransferase (decarboxylating) (EC 2.3.1.179, 2.3.1.180, 2.3.1.41), encoded by SMB92048.1 or SMB95096.1 or SMB97430.1.
- NADP + (R)-3-Hydroxybutanoyl-[acyl-carrier protein] <=> NADPH + Acetoacetyl-ACP in the cytosol. (3R)-3-Hydroxybutanoyl-[acyl-carrier protein]:NADP+ oxidoreductase (EC 1.1.1.100, 2.3.1.85, 2.3.1.86), encoded by SMB90728.1 or SMB94479.1 or SMB81925.1 or SMB95099.1.
- Hexanoyl-ACP + H+ + Malonyl-acyl-carrierprotein- => 3-oxooctanoyl-acp + CO2 + ACP in the cytosol. hexanoyl-[acyl-carrier protein]:malonyl-[acyl-carrier-protein] C-acyltransferase (decarboxylating) (EC 2.3.1.179, 2.3.1.180, 2.3.1.41), encoded by SMB92048.1 or SMB95096.1 or SMB97430.1.
- NADP + (R)-3-Hydroxyoctanoyl-[acyl-carrier protein] <=> NADPH + H+ + 3-oxooctanoyl-acp in the cytosol. (3R)-3-Hydroxyoctanoyl-[acyl-carrier-protein]:NADP+ oxidoreductase (EC 1.1.1.100, 2.3.1.85, 2.3.1.86), encoded by SMB90728.1 or SMB94479.1 or SMB81925.1 or SMB95099.1.
- Acetyl-CoA + Malonyl-acyl-carrierprotein- => Acetoacetyl-ACP + CoA + CO2 in the cytosol. FabH (EC 2.3.1.180), encoded by SMB84301.1 or SMB95103.1.
- Decanoyl-ACP + Malonyl-acyl-carrierprotein- => 3-oxododecanoyl-acp + CO2 + ACP in the cytosol. Decanoyl-[acyl-carrier protein]:malonyl-[acyl-carrier-protein] C-acyltransferase (decarboxylating) (EC 2.3.1.179, 2.3.1.180, 2.3.1.41), encoded by SMB92048.1 or SMB95096.1 or SMB97430.1.
- D-3-Hydroxydodecanoyl-[acp] + NADP <=> NADPH + 3-oxododecanoyl-acp in the cytosol. (3R)-3-Hydroxydodecanoyl-[acyl-carrier-protein]:NADP+ oxidoreductase (EC 1.1.1.100, 2.3.1.85, 2.3.1.86), encoded by SMB90728.1 or SMB94479.1 or SMB81925.1 or SMB95099.1.
- Dodecanoyl-ACP + Malonyl-acyl-carrierprotein- => 3-oxotetradecanoyl-acp + CO2 + ACP in the cytosol. dodecanoyl-[acyl-carrier-protein]:malonyl-[acyl-carrier-protein] C-acyltransferase (decarboxylating) (EC 2.3.1.179, 2.3.1.180, 2.3.1.41), encoded by SMB92048.1 or SMB95096.1 or SMB97430.1.
- NADP + HMA <=> NADPH + 3-oxotetradecanoyl-acp in the cytosol. (3R)-3-Hydroxytetradecanoyl-[acyl-carrier-protein]:NADP+ oxidoreductase (EC 1.1.1.100, 2.3.1.85, 2.3.1.86), encoded by SMB90728.1 or SMB94479.1 or SMB81925.1 or SMB95099.1.
- Myristoyl-ACP + Malonyl-acyl-carrierprotein- => CO2 + 3-oxohexadecanoyl-acp + ACP in the cytosol. Tetradecanoyl-[acyl-carrier protein]:malonyl-[acyl-carrier-protein] C-acyltransferase (decarboxylating) (EC 2.3.1.179, 2.3.1.180, 2.3.1.41), encoded by SMB92048.1 or SMB95096.1 or SMB97430.1.
- R-3-hydroxypalmitoyl-acyl-carrierprotein- + NADP <=> 3-oxohexadecanoyl-acp + NADPH in the cytosol. (3R)-3-Hydroxypalmitoyl-[acyl-carrier-protein]:NADP+ oxidoreductase (EC 1.1.1.100, 2.3.1.85, 2.3.1.86), encoded by SMB90728.1 or SMB94479.1 or SMB81925.1 or SMB95099.1.
- (R)-3-Hydroxybutanoyl-[acyl-carrier protein] <=> But-2-enoyl-[acyl-carrier protein] + H2O in the cytosol. (3R)-3-Hydroxybutanoyl-[acyl-carrier-protein] hydro-lyase (EC 4.2.1.58), encoded by SMB91421.1.
- NADH + 2 H+ + But-2-enoyl-[acyl-carrier protein] => NAD + Butyryl-ACP in the cytosol. Butyryl-[acyl-carrier protein]:malonyl-CoA C-acyltransferase(decarboxylating, oxoacyl- and enoyl-reducing) (EC 1.3.1.9, 2.3.1.86), encoded by SMB95615.1.
- HMA <=> (2E)-Tetradecenoyl-[acp] + H2O in the cytosol. (3R)-3-Hydroxypalmitoyl-[acyl-carrier-protein] hydro-lyase (EC 2.3.1.85, 2.3.1.86, 4.2.1.59), encoded by SMB91421.1.
- NADH + 2 H+ + (2E)-Tetradecenoyl-[acp] => NAD + Myristoyl-ACP in the cytosol. Tetradecanoyl-[acyl-carrier protein]:malonyl-CoA C-acyltransferase(decarboxylating, oxoacyl- and enoyl-reducing) (EC 1.3.1.9, 2.3.1.86), encoded by SMB95615.1.
- (2E)-Decenoyl-[acp] + NADH + 2 H+ => NAD + Decanoyl-ACP in the cytosol. Decanoyl-[acyl-carrier protein]:malonyl-CoA C-acyltransferase(decarboxylating, oxoacyl- and enoyl-reducing) (EC 1.3.1.9, 2.3.1.86), encoded by SMB95615.1.
- D-3-Hydroxyhexanoyl-[acp] <=> (2E)-Hexenoyl-[acp] + H2O in the cytosol. (3R)-3-Hydroxybutanoyl-[acyl-carrier-protein] hydro-lyase (EC 2.3.1.85, 2.3.1.86, 4.2.1.58), encoded by SMB91421.1.
- NADH + H+ + (2E)-Hexenoyl-[acp] => NAD + Hexanoyl-ACP in the cytosol. Hexanoyl-[acyl-carrier protein]:malonyl-CoA C-acyltransferase(decarboxylating, oxoacyl- and enoyl-reducing) (EC 1.3.1.9, 2.3.1.86), encoded by SMB95615.1.
- ATP + CoA + Palmitate => Palmitoyl-CoA + PPi + AMP + H+ in the cytosol. Palmitate:CoA ligase (AMP-forming) (EC 6.2.1.3), encoded by SMB92571.1 or SMB79737.1.
- D-3-Hydroxydodecanoyl-[acp] <=> H2O + (2E)-Dodecenoyl-[acp] in the cytosol. (3R)-3-Hydroxybutanoyl-[acyl-carrier-protein] hydro-lyase (EC 2.3.1.85, 2.3.1.86, 4.2.1.58), encoded by SMB91421.1.
- (2E)-Dodecenoyl-[acp] + NADH + 2 H+ => Dodecanoyl-ACP + NAD in the cytosol. Dodecanoyl-[acyl-carrier protein]:malonyl-CoA C-acyltransferase(decarboxylating, oxoacyl- and enoyl-reducing) (EC 1.3.1.9, 2.3.1.86), encoded by SMB95615.1.
- ATP + Acetyl-CoA + H2CO3 => ADP + Phosphate + H+ + Malonyl-CoA in the cytosol. Acetyl-CoA:carbon-dioxide ligase (ADP-forming) (EC 6.4.1.2), encoded by SMB89054.1 or SMB93620.1 or SMB94457.1 or SMB93620.1 or SMB89056.1 or SMB94457.1.
- (2E)-Hexadecenoyl-[acp] + NADH + H+ => NAD + hexadecanoyl-acp in the cytosol. Hexadecanoyl-[acyl-carrier protein]:malonyl-CoA C-acyltransferase(decarboxylating, oxoacyl- and enoyl-reducing) (EC 1.3.1.9, 2.3.1.86), encoded by SMB95615.1.